AGORA2 Acinetobacter baumannii AB900: Lipopolysaccharide biosynthesis
Organism: Acinetobacter baumannii AB900
30 reactions and 11 genes.

reaction | equation | compartment | EC | gene rule | PMID
KDOPSr: 3-deoxy-D-manno-octulosonic-acid 8-phosphate synthease, reversible | D-Arabinose 5-phosphate + H2O + Phosphoenolpyruvate <=> 3-Deoxy-D-manno-octulosonate 8-phosphate + phosphate | cytosol | 2.5.1.55 | ABBFB_RS16580 | -
KDOPP: 3-deoxy-manno-octulosonate-8-phosphatase | H2O + 3-Deoxy-D-manno-octulosonate 8-phosphate => 3-Deoxy-D-manno-2-octulosonate + phosphate | cytosol | 3.1.3.45 | ABBFB_RS15230 | -
KDOCT2: 3-deoxy-manno-octulosonate cytidylyltransferase | CTP + 3-Deoxy-D-manno-2-octulosonate => CMP-3-deoxy-D-manno-octulosonate + Diphosphate | cytosol | 2.7.7.38 | ABBFB_RS07690 | -
CDOSKT: 3-deoxy-D-manno-octulosonic acid transferase | CMP-3-deoxy-D-manno-octulosonate + KDO-lipid IV(A) <=> CMP + H+ + KDO(2)-lipid IV(A) | cytosol | 2.4.99.13 | - | -
EDTXS1: Endotoxin Synthesis (lauroyl transferase) | Dodecanoyl-ACP (n-C12:0ACP) + KDO(2)-lipid IV(A) => acyl carrier protein + KDO(2)-lipid IV(A) with laurate | cytosol | 2.3.1.- | ABBFB_RS15320 or ABBFB_RS00845 or ABBFB_RS01740 | -
EDTXS2: Endotoxin Synthesis (myristoyl transferase) | KDO(2)-lipid IV(A) with laurate + Myristoyl-ACP (n-C14:0ACP) => acyl carrier protein + KDO(2)-lipid (A) | cytosol | 2.3.1.- | - | -
HEPT1: heptosyltransferase I (LPS core synthesis) | ADP-L-glycero-D-manno-heptose + KDO(2)-lipid (A) => ADP + H+ + heptosyl-kdo2-lipidA | cytosol | 2.4.1.- | - | -
HEPT2: heptosyltransferase II (LPS core synthesis) | ADP-L-glycero-D-manno-heptose + heptosyl-kdo2-lipidA => ADP + H+ + heptosyl-heptosyl-kdo2-lipidA | cytosol | 2.4.1.- | - | -
HEPK1: LPS heptose kinase I (LPS core synthesis) | ATP + heptosyl-heptosyl-kdo2-lipidA => ADP + H+ + phospho-heptosyl-heptosyl-kdo2-lipidA | cytosol | 2.7.1.166 | - | -
HEPT3: heptosyltransferase III (LPS core synthesis) | ADP-L-glycero-D-manno-heptose + phospho-heptosyl-heptosyl-kdo2-lipidA => ADP + H+ + heptosyl-phospho-heptosyl-heptosyl-kdo2-lipidA | cytosol | 2.4.1.- | - | -
HEPK2: LPS heptose kinase II (LPS core synthesis) | ATP + heptosyl-phospho-heptosyl-heptosyl-kdo2-lipidA => ADP + H+ + phospho-heptosyl-phospho-heptosyl-heptosyl-kdo2-lipidA | cytosol | 2.7.1.167 | - | -
MOAT3C: 3-deoxy-D-manno-octulosonic acid transferase III (LPS core biosynthesis) | CMP-3-deoxy-D-manno-octulosonate + phospho-heptosyl-phospho-heptosyl-heptosyl-kdo2-lipidA => CMP + H+ + kdo-phospho-heptosyl-phospho-heptosyl-heptosyl-kdo2-lipidA | cytosol | 2.4.99.12 | - | -
RHAT1: rhamnosyltransferase I (LPS core biosynthesis) | dTDP-L-rhamnose + kdo-phospho-heptosyl-phospho-heptosyl-heptosyl-kdo2-lipidA => dTDP + H+ + inner core oligosaccharide lipid A (E coli) | cytosol | 2.4.1.- | - | -
GLCTR1: glucosyltransferase I (LPS core synthesis) | inner core oligosaccharide lipid A (E coli) + UDPglucose => glucosyl-inner core oligosaccharide lipid A + H+ + UDP | cytosol | 2.4.1.- | - | -
GALT1: galactosyltransferase I (LPS core synthesis) | glucosyl-inner core oligosaccharide lipid A + UDPglucose => galactosyl-glucosyl-inner core oligosaccharide lipid A + H+ + UDP | cytosol | 2.4.1.- | - | -
GLCTR2: glucosyltransferase II (LPS core synthesis) | galactosyl-glucosyl-inner core oligosaccharide lipid A + UDPglucose => glucosyl-galactosyl-glucosyl-inner core oligosaccharide lipid A + H+ + UDP | cytosol | 2.4.1.- | - | -
GLCTR3: glucosyltransferase III (LPS core synthesis) | glucosyl-galactosyl-glucosyl-inner core oligosaccharide lipid A + UDPglucose => glucosyl-glucosyl-galactosyl-glucosyl-inner core oligosaccharide lipid A + H+ + UDP | cytosol | 2.4.1.- | - | -
HEPT4: heptosyltransferase IV (LPS core synthesis) | ADP-L-glycero-D-manno-heptose + glucosyl-glucosyl-galactosyl-glucosyl-inner core oligosaccharide lipid A => ADP + core oligosaccharide lipid A + H+ | cytosol | 2.4.1.56 | - | -
MOAT: 3-deoxy-D-manno-octulosonic acid transferase | CMP-3-deoxy-D-manno-octulosonate + 2,3,23-Tetrakis(beta-hydroxymyristoyl)-D-glucosaminyl-1,6-beta-D-glucosamine 1,4-bisphosphate => CMP + H+ + KDO-lipid IV(A) | cytosol | 2.4.99.12 | - | -
S7PIr: sedoheptulose 7-phosphate isomerase (reversible) | Sedoheptulose 7-phosphate <=> D-Glycero-D-manno-heptose 7-phosphate | cytosol | 5.3.1.- | - | -
GMHEPK: D-glycero-D-manno-heptose 7-phosphate kinase | ATP + D-Glycero-D-manno-heptose 7-phosphate => ADP + D-Glycero-D-manno-heptose 1,7-bisphosphate + H+ | cytosol | 2.7.1.167, 2.7.7.70 | - | -
GMHEPPA: D-glycero-D-manno-heptose 1,7-bisphosphate phosphatase | D-Glycero-D-manno-heptose 1,7-bisphosphate + H2O => D-Glycero-D-manno-heptose 1-phosphate + phosphate | cytosol | 3.1.3.82, 3.1.3.83 | - | -
GMHEPAT: D-glycero-D-manno-hepose 1-phosphate adenyltransferase | ATP + D-Glycero-D-manno-heptose 1-phosphate + H+ => ADP-D-glycero-D-manno-heptose + Diphosphate | cytosol | 2.7.1.167, 2.7.7.70 | - | -
AGMHE: ADP-D-glycero-D-manno-heptose epimerase | ADP-D-glycero-D-manno-heptose => ADP-L-glycero-D-manno-heptose | cytosol | 5.1.3.20 | - | -
TDPDRRr: dTDP-4-dehydrorhamnose reductase, reversible | dTDP-4-dehydro-6-deoxy-L-mannose(2-) + H+ + NADPH <=> dTDP-L-rhamnose + NADP+ | cytosol | 1.1.1.133 | ABBFB_RS15560 | -
UHGADA: UDP-3-O-acetylglucosamine deacetylase | H2O + UDP-3-O-(3-hydroxytetradecanoyl)-N-acetylglucosamine => Acetate + UDP-3-O-(3-hydroxytetradecanoyl)-D-glucosamine | cytosol | 3.5.1.108 | ABBFB_RS15790 | -
U23GAAT: UDP-3-O-(3-hydroxymyristoyl)glucosamine acyltransferase | (R)-3-Hydroxytetradecanoyl-[acyl-carrier protein] + UDP-3-O-(3-hydroxytetradecanoyl)-D-glucosamine => acyl carrier protein + H+ + UDP-2,3-bis(3-hydroxytetradecanoyl)glucosamine | cytosol | 2.3.1.191 | ABBFB_RS04835 | -
LPADSS: Lipid A disaccaride synthase | 2,3-Bis(3-hydroxytetradecanoyl)-beta-D-glucosaminyl 1-phosphate + UDP-2,3-bis(3-hydroxytetradecanoyl)glucosamine => H+ + Lipid A Disaccharide + UDP | cytosol | 2.4.1.182 | - | -
TDSK: Tetraacyldisaccharide 4kinase | ATP + Lipid A Disaccharide => ADP + H+ + 2,3,23-Tetrakis(beta-hydroxymyristoyl)-D-glucosaminyl-1,6-beta-D-glucosamine 1,4-bisphosphate | cytosol | 2.7.1.130 | ABBFB_RS07695 | -
USHD: UDP-sugar hydrolase | H2O + UDP-2,3-bis(3-hydroxytetradecanoyl)glucosamine => 2 H+ + 2,3-Bis(3-hydroxytetradecanoyl)-beta-D-glucosaminyl 1-phosphate + UMP | cytosol | 3.6.1.45 | ABBFB_RS04230 | -